AGORA2 Blautia nov ERR1022340: Methionine and cysteine metabolism
Organism: Blautia nov ERR1022340
13 reactions and 15 genes.

1. Adenosylhomocysteinase (AHC), EC 3.3.1.1
   S-Adenosyl-L-homocysteine + H2O <=> Adenosine + L-homocysteine  (cytosol)
   Genes: ERR1022340.contigs.RAST.CDS.2742
   MetaNetX MNXR578

2. O-Acetyl-L-homoserine acetate-lyase (AHSERL3), EC 2.5.1.49
   O-Acetyl-L-homoserine + Reduced thioredoxin + thiosulfate(2-) <=> Acetate + H+ + L-homocysteine + Sulfite + Oxidized thioredoxin  (cytosol)
   Genes: ERR1022340.contigs.RAST.CDS.1654 or ERR1022340.contigs.RAST.CDS.1939 or ERR1022340.contigs.RAST.CDS.1644
   MetaNetX MNXR93985

3. cysteine synthase (Thiosulfate) (CYSS3r), EC 2.5.1.47
   O-Acetyl-L-serine + Reduced thioredoxin + thiosulfate(2-) <=> Acetate + L-cysteine + H+ + Sulfite + Oxidized thioredoxin  (cytosol)
   Genes: ERR1022340.contigs.RAST.CDS.1643
   MetaNetX MNXR82091

4. 5-MethyltetrahydrofolateL-homocysteine S-methyltransferase (METSr), EC 2.1.1.13
   5-Methyltetrahydrofolate + L-homocysteine <=> H+ + L-methionine + 5,6,7,8-Tetrahydrofolate  (cytosol)
   Genes: ERR1022340.contigs.RAST.CDS.1444
   MetaNetX MNXR3495

5. Methionine Adenosyltransferase (METAT), EC 2.5.1.6
   ATP + H2O + L-methionine => S-Adenosyl-L-methionine + phosphate + Diphosphate  (cytosol)
   Genes: ERR1022340.contigs.RAST.CDS.769
   Rhea 21083; KEGG R00177; MetaNetX MNXR101407

6. S-adenosylhomocysteine nucleosidase reversible (AHCYSNS_r), EC 3.2.2.9
   S-Adenosyl-L-homocysteine + H2O <=> Adenine + S-Ribosyl-L-homocysteine  (cytosol)
   Genes: (ERR1022340.contigs.RAST.CDS.434 or ERR1022340.contigs.RAST.CDS.2831) and (ERR1022340.contigs.RAST.CDS.434 or ERR1022340.contigs.RAST.CDS.2831)
   MetaNetX MNXR579

7. S-ribosylhomocysteine cleavage enzyme (RHCCE), EC 4.4.1.21
   S-Ribosyl-L-homocysteine => 4,5-dihydroxy-2,3-pentanedione + L-homocysteine  (cytosol)
   Genes: ERR1022340.contigs.RAST.CDS.1140
   MetaNetX MNXR4623

8. O-acetylhomoserine (thiol)-lyase (AHSERL2), EC 2.5.1.49
   O-Acetyl-L-homoserine + Hydrogen sulfide => Acetate + H+ + L-homocysteine  (cytosol)
   Genes: ERR1022340.contigs.RAST.CDS.1644 or ERR1022340.contigs.RAST.CDS.1654 or ERR1022340.contigs.RAST.CDS.1939
   MetaNetX MNXR30666

9. homoserine O-succinyltransferase (HSST), EC 2.3.1.46
   L-homoserine + Succinyl-CoA => CoA + O-Succinyl-L-homoserine  (cytosol)
   Genes: ERR1022340.contigs.RAST.CDS.1185 or ERR1022340.contigs.RAST.CDS.618
   MetaNetX MNXR3051

10. O-succinylhomoserine lyase (H2S), irreversible (SHSL2), EC 4.2.99.9
   Hydrogen sulfide + O-Succinyl-L-homoserine => H+ + L-homocysteine + Succinate  (cytosol)
   Genes: ERR1022340.contigs.RAST.CDS.1644 or ERR1022340.contigs.RAST.CDS.1939 or ERR1022340.contigs.RAST.CDS.1654
   MetaNetX MNXR32404

11. Serine acetyltransferase (EC 2.3.1.30) (SERATi)
   Acetyl-CoA + L-serine => O-Acetyl-L-serine + CoA  (cytosol)
   Genes: ERR1022340.contigs.RAST.CDS.1314
   MetaNetX MNXR4808

12. cysteine synthase (CYSS), EC 2.5.1.47
   O-Acetyl-L-serine + Hydrogen sulfide => Acetate + L-cysteine + H+  (cytosol)
   Genes: ERR1022340.contigs.RAST.CDS.1643
   MetaNetX MNXR30965

13. L-Serine Ammonia-Lyase Ec:4.3.1.17 (r0060)
   L-serine => Ammonium + Pyruvate  (cytosol)
   Genes: ERR1022340.contigs.RAST.CDS.2338 and ERR1022340.contigs.RAST.CDS.2337
   MetaNetX MNXR84190